SRR9205896.asm1 (Gibbons-Lab/2021_microbiome_course_data): Iron uptake and metabolism
Organism: an organism or community that the file does not name
8 reactions and 4 genes.
The model file names no subsystems; reactions are grouped by the subsystem or pathway that their identifiers have in BiGG, VMH, KEGG or MetaCyc, so a group may be only a fragment of its pathway.

1. Carboxymycobactin secretion  to periplasm
   Carboxymycobactin T (R=8 carbon, final carbon is carboxyl group) [cytosol] + H+ [periplasm] -> Carboxymycobactin T (R=8 carbon, final carbon is carboxyl group) [periplasm] + H+ [cytosol]

2. Carboxymycobactin secretion  to extracellular
   Carboxymycobactin T (R=8 carbon, final carbon is carboxyl group) [periplasm] + H+ [periplasm] -> Carboxymycobactin T (R=8 carbon, final carbon is carboxyl group) [extracellular space] + H+ [cytosol]

3. Iron transport from ferric dicitrate via ABC system  periplasm
   ATP [cytosol] + Fe(III)dicitrate [periplasm] + H2O [cytosol] -> ADP [cytosol] + Fe(III)dicitrate [cytosol] + H+ [cytosol] + Phosphate [cytosol]
   Genes: k141_134_32 and k141_39_8

4. Ferric dicitrate chelation
   2 Citrate + Iron (Fe3+) <-> Fe(III)dicitrate  (cytosol)
   Genes: none (spontaneous)

5. Ferrypioverdine  Pputida specific  Ton dependent transport
   Ferrypyoverdine P putida KT2440 specific [extracellular space] + H+ [periplasm] -> Ferrypyoverdine P putida KT2440 specific [periplasm] + H+ [cytosol]

6. Ferrypyoverdine  dissociation reduction  Pputida specific
   2 Ferrypyoverdine P putida KT2440 specific + Reduced pyrroloquinoline-quinone <-> 2 Fe2+ + 2 H+ + Pyrroloquinoline-quinone + 2 Pyoverdine P putida specific  (periplasm)

7. Pyoverdine export system
   ATP [cytosol] + H2O [cytosol] + Pyoverdine P putida specific [periplasm] -> ADP [cytosol] + H+ [cytosol] + Phosphate [cytosol] + Pyoverdine P putida specific [extracellular space]
   Genes: k141_2_58 and k141_91_46

8. Ferripyoverdine complex formation  P putida KT2440 specific
   Iron (Fe3+) + Pyoverdine P putida specific <-> Ferrypyoverdine P putida KT2440 specific  (extracellular space)
   Genes: none (spontaneous)

Genes: k141_134_32, k141_39_8, k141_2_58, k141_91_46